One subsystem of 2024856.0 (lanl/friendlyNets), a genome-scale metabolic model of Roseibacillus sp.: 16 reactions and 24 genes.
The model file names no subsystems; reactions are grouped by the subsystem or pathway that their identifiers have in BiGG, VMH, KEGG or MetaCyc, so a group may be only a fragment of its pathway.

1. Succinate-semialdehyde:NADP+ oxidoreductase, EC 1.2.1.16, 1.2.1.79
   NADP + 4-Oxobutanoate + H2O -> NADPH + Succinate + 2 H+  (cytosol)
   Genes: MCH2064288.1

2. L-Aspartic acid:oxygen oxidoreductase (deaminating), EC 1.4.3.16, 1.4.3.2
   O2 + H2O + L-Aspartate -> NH3 + H2O2 + Oxaloacetate  (cytosol)
   Genes: MCH2063116.1

3. L-Aspartate:2-oxoglutarate aminotransferase, EC 2.6.1.1
   2-Oxoglutarate + L-Aspartate <-> L-Glutamate + Oxaloacetate  (cytosol)
   Genes: MCH2063714.1 or MCH2062261.1 or MCH2062739.1 or MCH2063579.1

4. L-Glutamate:NAD+ oxidoreductase (deaminating), EC 1.4.1.2, 1.4.1.3, 1.4.1.4
   H2O + NAD + L-Glutamate <-> NADH + NH3 + 2-Oxoglutarate + H+  (cytosol)
   Genes: MCH2064091.1

5. L-Glutamate:NADP+ oxidoreductase (deaminating), EC 1.4.1.3, 1.4.1.4
   H2O + NADP + L-Glutamate <-> NADPH + NH3 + 2-Oxoglutarate + H+  (cytosol)
   Genes: MCH2064091.1 or MCH2063377.1 or MCH2063378.1 or MCH2062395.1 or MCH2065358.1

6. L-Glutamate:NADP+ oxidoreductase (transaminating), EC 1.4.1.13
   NADP + 2 L-Glutamate <-> NADPH + 2-Oxoglutarate + L-Glutamine + H+  (cytosol)
   Genes: MCH2063377.1 and (MCH2063378.1 or MCH2062395.1 or MCH2065358.1)

7. L-Glutamine amidohydrolase, EC 3.5.1.2, 3.5.1.38, 6.3.5.4
   H2O + L-Glutamine -> NH3 + L-Glutamate  (cytosol)
   Genes: MCH2062741.1 or MCH2063195.1 or MCH2063529.1

8. L-Glutamate:ammonia ligase (ADP-forming), EC 6.3.1.2
   ATP + NH3 + L-Glutamate -> ADP + Phosphate + L-Glutamine + H+  (cytosol)
   Genes: MCH2064544.1 or MCH2064545.1

9. L-glutamine:D-fructose-6-phosphate isomerase (deaminating), EC 2.6.1.16
   6-O-phosphonato-beta-D-fructofuranose + L-Glutamine -> L-Glutamate + D-Glucosamine phosphate  (cytosol)

10. (S)-1-pyrroline-5-carboxylate:NADP+ oxidoreductase, EC 1.5.1.12
   2 H2O + NADP + 1-Pyrroline-5-carboxylate <-> NADPH + L-Glutamate + H+  (cytosol)
   Genes: MCH2062694.1

11. L-Alanine:glyoxylate aminotransferase, EC 2.6.1.44
   Glyoxalate + L-Alanine <-> Pyruvate + Glycine  (cytosol)
   Genes: MCH2063322.1

12. L-Alanine:NAD+ oxidoreductase (deaminating), EC 1.4.1.1
   H2O + NAD + L-Alanine <-> NADH + NH3 + Pyruvate + H+  (cytosol)
   Genes: MCH2062712.1

13. aspartate racemase, EC 5.1.1.13
   L-Aspartate <-> D-Aspartate  (cytosol)
   Genes: MCH2064827.1

14. Carbon-dioxide:ammonia ligase (ADP-forming,carbamate-phosphorylating), EC 6.3.4.16, 6.3.4.16-
   H2O + 2 ATP + CO2 + NH3 -> Carbamoylphosphate + 2 ADP + Phosphate + 3 H+  (cytosol)
   Genes: MCH2064952.1

15. L-Citrulline:L-aspartate ligase (AMP-forming), EC 6.3.4.5
   ATP + L-Aspartate + Citrulline -> PPi + AMP + 2 H+ + L-Argininosuccinate  (cytosol)
   Genes: MCH2064571.1 or MCH2063017.1

16. 2-(Nomega-L-arginino)succinate arginine-lyase (fumarate-forming), EC 4.3.2.1
   L-Argininosuccinate <-> L-Arginine + Fumarate  (cytosol)
   Genes: MCH2065180.1

Genes: MCH2064288.1, MCH2063116.1, MCH2065180.1, MCH2063322.1, MCH2064091.1, MCH2064827.1, MCH2064544.1, MCH2064545.1, MCH2064952.1, MCH2062741.1, MCH2063195.1, MCH2063529.1, MCH2063377.1, MCH2063378.1, MCH2062395.1, MCH2065358.1, MCH2062712.1, MCH2063714.1, MCH2062261.1, MCH2062739.1, MCH2063579.1, MCH2064571.1, MCH2063017.1, MCH2062694.1

Subsystem: Alanine, aspartate and glutamate metabolism